# De Novo Triacylglycerol Biosynthesis TG(i-22:0/i-19:0/i-16:0) (SMP0042326, PW043230)

Organism: Homo sapiens
Category: Metabolic

## Description
A triglyceride (TG, triacylglycerol, TAG, or triacylglyceride) is an ester derived from glycerol and three fatty acids. Triglycerides are the main constituents of body fat in humans and other animals, as well as vegetable fat. They are also present in the blood to enable the bidirectional transference of adipose fat and blood glucose from the liver, and are a major component of human skin oils. (Wikipedia) De novo biosynthesis of triglycerides is also known as the phosphatidic acid pathway, and it is mainly associated with the liver and adipose tissue. All membrane-localized enzymes are coloured dark green in the image. First, dihydroxyacetone phosphate (or glycerone phosphate) from glycolysis is used by the cytosolic enzyme glycerol-3-phosphate dehydrogenase [NAD(+)] to synthesize sn-glycerol 3-phosphate. Second, the mitochondrial outer membrane enzyme glycerol-3-phosphate acyltransferase esterifies an acyl-group to the sn-1 position of sn-glycerol 3-phosphate to form 1-acyl-sn-glycerol 3-phosphate (lysophosphatidic acid or LPA). The next three steps are localized to the endoplasmic reticulum membrane. The enzyme 1-acyl-sn-glycerol-3-phosphate acyltransferase converts LPA into phosphatidic acid (1,2-diacyl-sn-glycerol 3-phosphate) by esterifying an acyl-group to the sn-2 position of the glycerol backbone. Next, magnesium-dependent phosphatidate phosphatase catalyzes the conversion of phosphatidic acid into diacylglycerol. Last, the enzyme diacylglycerol O-acyltransferase synthesizes triacylglycerol from diacylglycerol and a fatty acyl-CoA.

## Steps
1. NADH + Dihydroxyacetone phosphate + Hydrogen Ion => NAD + Glycerol 3-phosphate; enzyme: Glycerol-3-phosphate dehydrogenase [NAD(+)], cytoplasmic (GPD1)
2. Isodocosanoyl-CoA + Glycerol 3-phosphate => Coenzyme A + LPA(i-22:0/0:0); enzyme: Glycerol-3-phosphate acyltransferase 1, mitochondrial (GPAM)
3. LPA(i-22:0/0:0) + Isononadecanoyl-CoA => Coenzyme A + PA(i-22:0/i-19:0); enzyme: 1-acyl-sn-glycerol-3-phosphate acyltransferase alpha (AGPAT1)
4. PA(i-22:0/i-19:0) + Water => DG(i-22:0/i-19:0/0:0) + Phosphate; enzyme: Phosphatidate phosphatase LPIN1 (LPIN1)
5. DG(i-22:0/i-19:0/0:0) + Isohexadecanoyl-CoA => Coenzyme A + TG(i-22:0/i-19:0/i-16:0); enzyme: Diacylglycerol O-acyltransferase 1 (DGAT1)

## Linked pathways
Glycolysis via Dihydroxyacetone phosphate

## Proteins
Glycerol-3-phosphate acyltransferase 1, mitochondrial (GPAM, Q9HCL2); Glycerol-3-phosphate dehydrogenase [NAD(+)], cytoplasmic (GPD1, P21695); 1-acyl-sn-glycerol-3-phosphate acyltransferase alpha (AGPAT1, Q99943); Diacylglycerol O-acyltransferase 1 (DGAT1, O75907); Phosphatidate phosphatase LPIN1 (LPIN1, Q14693)

## Metabolites
Coenzyme A; DG(i-22:0/i-19:0/0:0); Dihydroxyacetone phosphate; Glycerol 3-phosphate; Hydrogen Ion; Isodocosanoyl-CoA; Isohexadecanoyl-CoA; Isononadecanoyl-CoA; LPA(i-22:0/0:0); NAD; NADH; PA(i-22:0/i-19:0); Phosphate; TG(i-22:0/i-19:0/i-16:0); Water

## References
PMID 18238778, PMID 21873652, PMID 16214399, PMID 8944226, PMID 24549054, PMID 7772607, PMID 14702039, PMID 17974005